One subsystem of The Consensus Genome-Scale Metabolic Model of Yeast (hongzhonglu/digital_cell_course), a genome-scale metabolic model of Saccharomyces cerevisiae S288C: 13 reactions and 21 genes.

1. g-glutamyltransferase, EC 2.3.2.2, 3.4.19.13
   glutathione + L-alanine → L-cysteinylglycine + L-gamma-glutamyl-L-alanine  (cytoplasm)
   Genes: ECM38 [YLR299W]

2. L-cysteinylglycine dipeptidase, EC 3.4.13.-
   H2O + L-cysteinylglycine ⇌ L-cysteine + L-glycine  (cytoplasm)
   Genes: DUG1 [YFR044C]
   Note: added after new annotation (PR #142)

3. gamma-glutamylcysteine synthetase, EC 6.3.2.2
   ATP + L-cysteine + L-glutamate → ADP + H+ + L-gamma-glutamyl-L-cysteine + phosphate  (cytoplasm)
   Genes: GSH1 [YJL101C]

4. Cys-Gly metallodipeptidase DUG1 (EC 3.4.13.-) (Deficient in utilization of glutathione protein 1) (GSH degradosomal complex subunit DUG1)
   H2O + R-S-Cysteinylglycine ⇌ L-glycine + S-Substituted L-cysteine  (cytoplasm)
   Genes: DUG1 [YFR044C]
   Note: added after new annotation (PR #142)

5. glutathione peridoxase, EC 1.11.1.15, 1.11.1.9
   2 glutathione + hydrogen peroxide → glutathione disulfide + 2 H2O  (cytoplasm)
   Genes: URE2 [YNL229C] or GPX2 [YBR244W] or GRX1 [YCL035C] or GRX2 [YDR513W] or HYR1 [YIR037W] or GPX1 [YKL026C]
   Note: rxnDirection curated (PR #227)

6. glutathione peroxidase, mitochondria
   2 glutathione + hydrogen peroxide → glutathione disulfide + 2 H2O  (mitochondrion)
   Genes: GRX5 [YPL059W]
   Evidence: PMID 12138088
   Note: rxnDirection curated (PR #227)

7. hydrogen peroxide reductase (thioredoxin), EC 1.11.1.15
   H+ + hydrogen peroxide + TRX1 → 2 H2O + TRX1 disulphide  (peroxisome)
   Genes: (TRX2 [YGR209C] and AHP1 [YLR109W]) or (TRX1 [YLR043C] and AHP1 [YLR109W])
   Evidence: PMID 14640681
   Note: MetaNetX ID curated (PR #220) | model.S(608,437) curated (PR #222)

8. thioredoxin, EC 1.11.1.15
   H+ + hydrogen peroxide + TRX1 → 2 H2O + TRX1 disulphide  (nucleus)
   Genes: (TRX2 [YGR209C] and DOT5 [YIL010W]) or (DOT5 [YIL010W] and TRX1 [YLR043C])
   Evidence: PMID 12730197
   Note: MetaNetX ID curated (PR #220) | model.S(607,795) curated (PR #222)

9. Glutathione S-transferase 1 (EC 2.5.1.18) (GST-I)
   RX + glutathione ⇌ HX + R-S-glutathione  (endoplasmic reticulum)
   Genes: GTT1 [YIR038C]
   Note: added after new annotation (PR #142) | MetaNetX ID curated (PR #220)

10. Glutathione S-transferase 1 (EC 2.5.1.18) (GST-I)
   glutathione + RX ⇌ HX + R-S-glutathione  (cytoplasm)
   Genes: GTO3 [YMR251W] or ECM4 [YKR076W]
   Note: added after new annotation (PR #142) | MetaNetX ID curated (PR #220)

11. S-adenosylmethioninamine:cadaverine 3-aminopropyltransferase, EC 2.5.1.16
   S-adenosylmethioninamine + cadaverine → 5'-S-methyl-5'-thioadenosine + H+ + aminopropylcadaverine  (cytoplasm)
   Genes: SPE3 [YPR069C] or SPE4 [YLR146C]
   Note: New rxns from databases curation (PR #304)

12. hydrogen peroxide reductase (thioredoxin), EC 1.11.1.15
   H+ + hydrogen peroxide + TRX1 → 2 H2O + TRX1 disulphide  (cytoplasm)
   Genes: (TSA2 [YDR453C] and TRX2 [YGR209C]) or (TSA2 [YDR453C] and TRX1 [YLR043C])
   Evidence: PMID 15210711
   Note: MetaNetX ID curated (PR #220) | model.S(601,435) curated (PR #222)

13. thioredoxin reductase (NADPH), EC 1.8.1.9
   NADPH + TRX1 disulphide → NADP(+) + TRX1  (cytoplasm)
   Genes: (TRR1 [YDR353W] and TRX2 [YGR209C]) or (TRR1 [YDR353W] and TRX1 [YLR043C]) or TRR1 [YDR353W]
   Note: alternative MetaNetX ID MNXR137353 (PR #220) | model.S(601,796) curated (PR #222)

Subsystem: Glutathione metabolism